colanic acid building blocks biosynthesis in an organism or community that the file does not name
Subsystem of Model Exported from COBRA Toolbox (duartetorreserick/Genome-scale_metabolic_reconstruction), a genome-scale metabolic model of an organism or community that the file does not name. It holds 6 reactions and 11 genes.
The model file names no subsystems; reactions are grouped by the subsystem or pathway that their identifiers have in BiGG, VMH, KEGG or MetaCyc, so a group may be only a fragment of its pathway.

1. D-mannose-6-phosphate aldose-ketose-isomerase, EC 5.3.1.8
   D-mannopyranose 6-phosphate <=> beta-D-fructofuranose 6-phosphate  (cytosol)
   Genes: G_PHVUL.008G006200

2. alpha-D-Glucose 1-phosphate 1,6-phosphomutase, EC 5.4.2.2
   alpha-D-glucopyranose 1-phosphate <=> D-glucopyranose 6-phosphate  (cytosol)
   Genes: G_PHVUL.002G096000 or G_PHVUL.002G318400 or G_PHVUL.007G094900 or G_PHVUL.007G064900

3. UTP:alpha-D-glucose-1-phosphate uridylyltransferase, EC 2.7.7.64, 2.7.7.9
   H+ + alpha-D-glucopyranose 1-phosphate + UTP => diphosphate + UDP-alpha-D-glucose  (cytosol)
   Genes: G_PHVUL.009G117800 or G_PHVUL.008G240600 or G_PHVUL.001G244900 or G_PHVUL.009G130500

4. rxn04865
   GDP-4-dehydro-alpha-D-rhamnose => GDP-4-dehydro-6-deoxy-beta-L-galactose  (cytosol)
   Genes: G_PHVUL.008G090200

5. FCLREDUCT-RXN
   H+ + NADPH + GDP-4-dehydro-6-deoxy-beta-L-galactose => NADP+ + GDP-beta-L-fucose  (cytosol)
   Genes: G_PHVUL.008G090200

6. D-Mannose 6-phosphate 1,6-phosphomutase, EC 5.4.2.8
   D-mannopyranose 6-phosphate => alpha-D-mannose 1-phosphate  (cytosol)
   Genes: G_PHVUL.008G068100 or G_PHVUL.007G094900 or G_PHVUL.002G096000